One subsystem of 2676752.3 (emmamglass/bacterialvaginosis_interactions), a genome-scale metabolic model of Bifidobacteriaceae bacterium NR044: 3 reactions and 3 genes.
The model file names no subsystems; reactions are grouped by the subsystem or pathway that their identifiers have in BiGG, VMH, KEGG or MetaCyc, so a group may be only a fragment of its pathway.
Gene identifiers with a prefix, such as gva:HMPREF0424_0114, appear to be sequence matches in KEGG and can belong to other species.

1. Fructose-Bisphosphate Aldolase, Putative, EC 4.1.2.13
   Glycerone-phosphate + Glyceraldehyde3-phosphate ⇌ D-fructose-1,6-bisphosphate  (cytosol)
   Genes: gva:HMPREF0424_0114

2. 5,10-methylenetetrahydromethanopterin:glycine hydroxymethyltransferase, EC 2.1.2.-, 2.1.2.1
   H4MPT + L-Serine ⇌ 5,10-Methylenetetrahydromethanopterin + H2O + Glycine  (cytosol)
   Genes: emt:CPZ25_004365

3. carbon-monoxide,water:ferredoxin oxidoreductase, EC 1.2.7.4
   Reducedferredoxin + CO2 + 3 H+ ⇌ CO + Oxidizedferredoxin + H2O  (cytosol)
   Genes: cthm:CFE_0172

Subsystem: Methane metabolism